YT_bin_37_pep (JianfengLiu1/Biohydrogen_GEMs_iMeta): Amino acids and related molecules
Organism: an organism or community that the file does not name
5 reactions and 3 genes.
The model file names no subsystems; reactions are grouped by the subsystem or pathway that their identifiers have in BiGG, VMH, KEGG or MetaCyc, so a group may be only a fragment of its pathway.

reaction | equation | compartment | EC | gene rule | PMID
IZPN_1: Imidazolonepropionase | 4-Imidazolone-5-propanoate + H2O → N-Formimidoyl-L-glutamate | cytosol | 3.5.2.7 | YT_bin_37_GM001365 | -
METSR_S1: L methionine S oxide reductase  trdrd | L Methionine S oxide + Reduced thioredoxin → H2O + L-Methionine + Oxidized thioredoxin | cytosol | 1.8.4.13, 1.8.4.14 | YT_bin_37_GM001221 | -
TRPAS1: Tryptophanase  L cysteine | L-Cysteine + H2O → Hydrogen sulfide + Ammonium + Pyruvate | cytosol | 4.4.1.1, 4.4.1.28, 4.4.1.8 | YT_bin_37_GM001117 | -
PRAMPC_1: Phosphoribosyl AMP cyclohydrolase | 1-(5-Phosphoribosyl)-AMP + H2O + H+ → 1-(5-Phosphoribosyl)-5-[(5-phosphoribosylamino)methylideneamino]imidazole-4-carboxamide | cytosol | 3.5.4.19 | - | -
IGPDH_1: Imidazoleglycerol phosphate dehydratase | D-erythro-1-(Imidazol-4-yl)glycerol 3-phosphate + H+ → H2O + 3-(Imidazol-4-yl)-2-oxopropyl phosphate | cytosol | 4.2.1.19 | - | -

Genes: YT_bin_37_GM001365, YT_bin_37_GM001221, YT_bin_37_GM001117